Kmarx_batch (ecModels, model): Reactions with no subsystem (part 7 of 11)
Organism: ecModel_batch of arx
2407 reactions and 723 genes.

1223. Dolichyl-diphosphooligosaccharide:protein-L-asparagine oligopolysaccharidotransferase (No2) (r_1173No2)
   pmet_r_1173 + 0.024172 prot_W0T4N6 → dolichyl diphosphate + glycoprotein with the oligosaccharide chain attached by N-glycosyl linkage to protein L-asparagine + H+  (cytoplasm)
   Genes: OST1

1224. Dolichyl-diphosphooligosaccharide:protein-L-asparagine oligopolysaccharidotransferase (No3) (r_1173No3)
   pmet_r_1173 + 0.024172 prot_W0TGP4 → dolichyl diphosphate + glycoprotein with the oligosaccharide chain attached by N-glycosyl linkage to protein L-asparagine + H+  (cytoplasm)
   Genes: OST2

1225. Dolichyl-diphosphooligosaccharide:protein-L-asparagine oligopolysaccharidotransferase (No4) (r_1173No4)
   pmet_r_1173 + 0.024172 prot_W0TGM5 → dolichyl diphosphate + glycoprotein with the oligosaccharide chain attached by N-glycosyl linkage to protein L-asparagine + H+  (cytoplasm)
   Genes: OST3

1226. Dolichyl-diphosphooligosaccharide:protein-L-asparagine oligopolysaccharidotransferase (No5) (r_1173No5)
   pmet_r_1173 + 0.024172 prot_W0TCS6 → dolichyl diphosphate + glycoprotein with the oligosaccharide chain attached by N-glycosyl linkage to protein L-asparagine + H+  (cytoplasm)
   Genes: OST6

1227. Dolichyl-diphosphooligosaccharide:protein-L-asparagine oligopolysaccharidotransferase (No6) (r_1173No6)
   pmet_r_1173 + 0.024172 prot_W0T9E3 → dolichyl diphosphate + glycoprotein with the oligosaccharide chain attached by N-glycosyl linkage to protein L-asparagine + H+  (cytoplasm)
   Genes: STT3

1228. Dolichyl-diphosphooligosaccharide:protein-L-asparagine oligopolysaccharidotransferase (No7) (r_1173No7)
   pmet_r_1173 + 0.024172 prot_W0TG08 → dolichyl diphosphate + glycoprotein with the oligosaccharide chain attached by N-glycosyl linkage to protein L-asparagine + H+  (cytoplasm)
   Genes: WBP1

1229. G00007[c]+G10618[c]<=>G10598[c]+G10622[c] (reversible) (No1) (r_0866_REVNo1)
   G10598 + G10622 + 5.848e-07 prot_W0TH19 → G00007 + G10618  (cytoplasm)
   Genes: ALG6

1230. G00007[c]+G10618[c]<=>G10598[c]+G10622[c] (No1) (r_0866No1)
   G00007 + G10618 + 5.848e-07 prot_W0TH19 → G10598 + G10622  (cytoplasm)
   Genes: ALG6

1231. G10598[c]+G10618[c]<=>G10599[c]+G10622[c] (No1) (r_0894No1)
   G10598 + G10618 + 5.848e-07 prot_W0TBT7 → G10599 + G10622  (cytoplasm)
   Genes: ALG8

1232. G10598[c]+G10618[c]<=>G10599[c]+G10622[c] (reversible) (No1) (r_0894_REVNo1)
   G10599 + G10622 + 5.848e-07 prot_W0TBT7 → G10598 + G10618  (cytoplasm)
   Genes: ALG8

1233. G00006[c]+G10617[c]<=>G10595[c]+G10622[c] (reversible) (No1) (r_0886_REVNo1)
   G10595 + G10622 + 5.848e-07 prot_W0TH32 → G00006 + G10617  (cytoplasm)
   Genes: ALG3

1234. G00006[c]+G10617[c]<=>G10595[c]+G10622[c] (No1) (r_0886No1)
   G00006 + G10617 + 5.848e-07 prot_W0TH32 → G10595 + G10622  (cytoplasm)
   Genes: ALG3

1235. G10595[c]+G10617[c]<=>G10596[c]+G10622[c] (No1) (r_0888No1)
   G10595 + G10617 + 5.848e-07 prot_W0TDV8 → G10596 + G10622  (cytoplasm)
   Genes: ALG9

1236. G10596[c]+G10617[c]<=>G10597[c]+G10622[c] (No1) (r_0890No1)
   G10596 + G10617 + 5.848e-07 prot_W0TEI0 → G10597 + G10622  (cytoplasm)
   Genes: ALG12

1237. G10597[c]+G10617[c]<=>G00007[c]+G10622[c] (No1) (r_0892No1)
   G10597 + G10617 + 5.848e-07 prot_W0TDV8 → G00007 + G10622  (cytoplasm)
   Genes: ALG9

1238. G10597[c]+G10617[c]<=>G00007[c]+G10622[c] (reversible) (No1) (r_0892_REVNo1)
   G00007 + G10622 + 5.848e-07 prot_W0TDV8 → G10597 + G10617  (cytoplasm)
   Genes: ALG9

1239. G10596[c]+G10617[c]<=>G10597[c]+G10622[c] (reversible) (No1) (r_0890_REVNo1)
   G10597 + G10622 + 5.848e-07 prot_W0TEI0 → G10596 + G10617  (cytoplasm)
   Genes: ALG12

1240. G10595[c]+G10617[c]<=>G10596[c]+G10622[c] (reversible) (No1) (r_0888_REVNo1)
   G10596 + G10622 + 5.848e-07 prot_W0TDV8 → G10595 + G10617  (cytoplasm)
   Genes: ALG9

1241. 1-phosphatidyl-1D-myo-inositol[c]+G10610[c]<=>G00143[c]+G10619[c] (reversible) (r_0909_REV)
   G00143 + G10619 → 1-phosphatidyl-1D-myo-inositol + G10610  (cytoplasm)
   Genes: GPI1

1242. acyl-CoA:1-acyl-sn-glycero-3-phosphoinositol O-acyltransferase (reversible) (r_0384_REV)
   1-phosphatidyl-1D-myo-inositol + CoA → 1-acylglycerophosphoinositol + acyl-CoA  (cytoplasm)
   Genes: ALE1 or TAZ1

1243. acyl-CoA:1-acyl-sn-glycero-3-phosphoinositol O-acyltransferase (r_0384)
   1-acylglycerophosphoinositol + acyl-CoA → 1-phosphatidyl-1D-myo-inositol + CoA  (cytoplasm)
   Genes: ALE1 or TAZ1

1244. acyl-CoA[c]+monolysocardiolipin[c]<=>cardiolipin[c]+coenzyme A[c] (r_0385)
   acyl-CoA + monolysocardiolipin → cardiolipin + CoA  (cytoplasm)
   Genes: ALE1 or TAZ1

1245. acyl-CoA[c]+monolysocardiolipin[c]<=>cardiolipin[c]+coenzyme A[c] (reversible) (r_0385_REV)
   cardiolipin + CoA → acyl-CoA + monolysocardiolipin  (cytoplasm)
   Genes: ALE1 or TAZ1

1246. acyl-CoA:sphingosine N-acyltransferase (r_0402)
   acyl-CoA + sphinganine → CoA + dihydroceramide  (cytoplasm)
   Genes: LAG1 or lag1

1247. N-acylsphingosine amidohydrolase (r_0403)
   dihydroceramide + H2O → fatty acid + sphinganine  (cytoplasm)
   Genes: YDC1

1248. ATP:sphinganine 1-phosphotransferase (r_0397)
   ATP + sphinganine → ADP + H+ + sphinganine 1-phosphate  (cytoplasm)
   Genes: LCB5

1249. 3-sn-phosphatidate phosphohydrolase (r_0404)
   H2O + sphinganine 1-phosphate → phosphate + sphinganine  (cytoplasm)
   Genes: DPP1 or LCB3 or LPP1 or PAH1

1250. Sphinganine, NADPH: oxygen oxidoreductase (4-hydroxylating) (r_0407)
   H+ + NADPH + oxygen + sphinganine → H2O + NADP(+) + phytosphingosine  (cytoplasm)
   Genes: SUR2

1251. Dihydroceramide, NADPH: oxygen oxidoreductase (4-hydroxylating) (r_0408)
   dihydroceramide + H+ + NADPH + oxygen → H2O + NADP(+) + phytoceramide  (cytoplasm)
   Genes: SUR2

1252. Phytoceramide amidohydrolase (r_0409)
   H2O + phytoceramide → fatty acid + phytosphingosine  (cytoplasm)
   Genes: YDC1

1253. acyl-CoA synthesis (reversible) (r_1141_REV)
   acyl-CoA + AMP + diphosphate + H+ → ATP + CoA + fatty acid  (cytoplasm)
   Genes: FAA1 or FAA2

1254. G00001[c]+G10610[c]<=>G00002[c]+G10619[c] (No1) (r_0874No1)
   G00001 + G10610 + 5.848e-07 prot_W0T9P8 + 5.848e-07 prot_W0TCQ7 → G00002 + G10619  (cytoplasm)
   Genes: ALG14 and ALG13

1255. G00001[c]+G10610[c]<=>G00002[c]+G10619[c] (reversible) (No1) (r_0874_REVNo1)
   G00002 + G10619 + 5.848e-07 prot_W0T9P8 + 5.848e-07 prot_W0TCQ7 → G00001 + G10610  (cytoplasm)
   Genes: ALG14 and ALG13

1256. ATP:1-phosphatidyl-1D-myo-inositol-3-phosphate 5-phosphotransferase (r_0158)
   1-phosphatidyl-1D-myo-inositol 3-phosphate + ATP → 1-phosphatidyl-1D-myo-inositol 3,5-bisphosphate + ADP + H+  (cytoplasm)
   Genes: FAB1

1257. ATP:1-phosphatidyl-1D-myo-inositol-3-phosphate 5-phosphotransferase (reversible) (r_0158_REV)
   1-phosphatidyl-1D-myo-inositol 3,5-bisphosphate + ADP + H+ → 1-phosphatidyl-1D-myo-inositol 3-phosphate + ATP  (cytoplasm)
   Genes: FAB1

1258. CDP-diacylglycerol:L-serine 3-phosphatidyltransferase (No1) (r_0632No1)
   CDP-diacylglycerol + L-serine + 8.547e-07 prot_W0T5M1 → CMP + phosphatidyl-L-serine  (cytoplasm)
   Genes: CHO1

1259. Phsophatidyl-L-serine carboxy-lyase (arm) (arm_r_0373)
   phosphatidyl-L-serine → pmet_r_0373  (cytoplasm)
   Genes: PSD1 or PSD2

1260. Phsophatidyl-L-serine carboxy-lyase (No1) (r_0373No1)
   pmet_r_0373 + 0.0052083 prot_W0TAT2 → CO2 + phosphatidylethanolamine  (cytoplasm)
   Genes: PSD1

1261. 6-O-{alpha-D-mannosyl-(1->2)-alpha-D-mannosyl-(1->6)-2-O-[(2-aminoethyl)phosphoryl]-alpha-D-mannosyl-(1->4)-alpha-D-glucosaminyl}-O-acyl-1-phosphatidyl-1D-myo-inositol[c]+phosphatidylethanolamine[c]=>6-[6-(2-aminoethylphosphoryl)-alpha-mannosyl-(1->6)-2-(2-aminoethylphosphoryl)-alpha-mannosyl-(1->6)-alpha-2-(2-aminoethylphosphoryl)mannosyl-(1->4)-alpha-glucosaminyl]-O-acyl-1-phosphatidyl-1D-myo-inositol[c]+diglyceride[c] (r_0913)
   6-O-{alpha-D-mannosyl-(1->2)-alpha-D-mannosyl-(1->6)-2-O-[(2-aminoethyl)phosphoryl]-alpha-D-mannosyl-(1->4)-alpha-D-glucosaminyl}-O-acyl-1-phosphatidyl-1D-myo-inositol + phosphatidylethanolamine → 6-[6-(2-aminoethylphosphoryl)-alpha-mannosyl-(1->6)-2-(2-aminoethylphosphoryl)-alpha-mannosyl-(1->6)-alpha-2-(2-aminoethylphosphoryl)mannosyl-(1->4)-alpha-glucosaminyl]-O-acyl-1-phosphatidyl-1D-myo-inositol + diglyceride  (cytoplasm)
   Genes: GPI13

1262. CMP-2-aminoethylphosphonate:1,2-diacylglycerol ethanolaminephosphotransferase (r_0847)
   CMP-2-aminoethylphosphonate + diglyceride → CMP + diacylglyceryl-2-aminoethylphosphonate + H+  (cytoplasm)
   Genes: CPT1

1263. G00140[c]+phosphatidylethanolamine[c]<=>diglyceride[c]+G00141[c] (reversible) (r_1178_REV)
   diglyceride + G00141 → G00140 + phosphatidylethanolamine  (cytoplasm)
   Genes: GPI13

1264. G00140[c]+phosphatidylethanolamine[c]<=>diglyceride[c]+G00141[c] (r_1178)
   G00140 + phosphatidylethanolamine → diglyceride + G00141  (cytoplasm)
   Genes: GPI13

1265. Phosphatidylethanolamine phosphatidohydrolase (No1) (r_0372No1)
   H2O + phosphatidylethanolamine + 0.00029869 prot_W0TA07 → ethanolamine + H+ + phosphatidate  (cytoplasm)
   Genes: SPO14

1266. Phsophatidyl-L-serine carboxy-lyase (No2) (r_0373No2)
   pmet_r_0373 + 0.0052083 prot_W0TBL5 → CO2 + phosphatidylethanolamine  (cytoplasm)
   Genes: PSD2

1267. 1-Acyl-sn-glycero-3-phosphoethanolamine aldehydohydrolase (arm) (arm_r_0379)
   1-acyl-sn-glycero-3-phosphoethanolamine + H2O → pmet_r_0379  (cytoplasm)
   Genes: NTE1 or PLB or SPO1

1268. 1-Acyl-sn-glycero-3-phosphoethanolamine aldehydohydrolase (No1) (r_0379No1)
   1.4065e-07 prot_W0TDF9 + pmet_r_0379 → fatty acid + sn-glycero-3-phosphoethanolamine  (cytoplasm)
   Genes: NTE1

1269. 1-Acyl-sn-glycero-3-phosphoethanolamine aldehydohydrolase (No2) (r_0379No2)
   1.4065e-07 prot_W0T2S9 + pmet_r_0379 → fatty acid + sn-glycero-3-phosphoethanolamine  (cytoplasm)
   Genes: PLB

1270. 1-Acyl-sn-glycero-3-phosphoethanolamine aldehydohydrolase (No3) (r_0379No3)
   1.4065e-07 prot_W0T759 + pmet_r_0379 → fatty acid + sn-glycero-3-phosphoethanolamine  (cytoplasm)
   Genes: SPO1

1271. Triacylglycerol acylhydrolase (No2) (r_0349No2)
   pmet_r_0349 + 1.7738e-06 prot_W0THU8 → 1,2-diacyl-sn-glycerol + fatty acid  (cytoplasm)
   Genes: KLMA_60413

1272. Triacylglycerol acylhydrolase (No3) (r_0349No3)
   pmet_r_0349 + 1.7738e-06 prot_W0TFW1 → 1,2-diacyl-sn-glycerol + fatty acid  (cytoplasm)
   Genes: KLMA_60415

1273. Triacylglycerol acylhydrolase (No4) (r_0349No4)
   pmet_r_0349 + 1.7738e-06 prot_W0TDJ3 → 1,2-diacyl-sn-glycerol + fatty acid  (cytoplasm)
   Genes: KLMA_60426

1274. Triacylglycerol acylhydrolase (No5) (r_0349No5)
   pmet_r_0349 + 1.7738e-06 prot_W0T5P9 → 1,2-diacyl-sn-glycerol + fatty acid  (cytoplasm)
   Genes: LDH1

1275. Triacylglycerol acylhydrolase (No6) (r_0349No6)
   pmet_r_0349 + 1.7738e-06 prot_W0T4J5 → 1,2-diacyl-sn-glycerol + fatty acid  (cytoplasm)
   Genes: TGL2

1276. Triacylglycerol acylhydrolase (No7) (r_0349No7)
   pmet_r_0349 + 1.7738e-06 prot_W0T3Z8 → 1,2-diacyl-sn-glycerol + fatty acid  (cytoplasm)
   Genes: TGL3

1277. Triacylglycerol acylhydrolase (No8) (r_0349No8)
   1.7738e-06 prot_W0T7F0 + pmet_r_0349 → 1,2-diacyl-sn-glycerol + fatty acid  (cytoplasm)
   Genes: TGL4

1278. acyl-CoA:1-acyl-sn-glycerol-3-phosphate 2-O-acyltransferase (No2) (r_0348No2)
   pmet_r_0348 + 2.0129e-05 prot_W0TDL8 → CoA + phosphatidate  (cytoplasm)
   Genes: SLC1

1279. acyl-CoA:1-acyl-sn-glycerol-3-phosphate 2-O-acyltransferase (No3) (r_0348No3)
   pmet_r_0348 + 1.7738e-06 prot_W0T7F0 → CoA + phosphatidate  (cytoplasm)
   Genes: TGL4

1280. ATP:beta-D-glucose 6-phosphotransferase (No1) (r_0025No1)
   ATP + beta-D-glucose + 4.9781e-06 prot_W0T3P9 → ADP + beta-D-glucose 6-phosphate + H+  (cytoplasm)
   Genes: GLK1

1281. alpha-D-Glucose 6-phosphate ketol-isomerase (reversible) (arm) (arm_r_0029_REV)
   beta-D-glucose 6-phosphate → pmet_r_0029_REV  (cytoplasm)
   Genes: KLMA_30562 or PGI1

1282. alpha-D-Glucose 6-phosphate ketol-isomerase (reversible) (No1) (r_0029_REVNo1)
   6.2282e-07 prot_W0T8C0 + pmet_r_0029_REV → alpha-D-glucose 6-phosphate  (cytoplasm)
   Genes: KLMA_30562

1283. alpha-D-Glucose 6-phosphate ketol-isomerase (reversible) (No2) (r_0029_REVNo2)
   8.3417e-08 prot_W0T4R5 + pmet_r_0029_REV → alpha-D-glucose 6-phosphate  (cytoplasm)
   Genes: PGI1

1284. UDP-D-glucose[c]<=>(1->3)-beta-D-glucan[c]+UDP[c] (reversible) (r_0112_REV)
   (1->3)-beta-D-glucan + H+ + UDP → UDP-D-glucose  (cytoplasm)
   Genes: FKS1 or FKS3 or FKS3

1285. UTP:cytidine 5'-phosphotransferase (arm) (arm_r_0528)
   cytidine + UTP → pmet_r_0528  (cytoplasm)
   Genes: DAS2 or URK1

1286. UTP:cytidine 5'-phosphotransferase (No1) (r_0528No1)
   8.6806e-05 prot_W0TCY7 + pmet_r_0528 → CMP + H+ + UDP  (cytoplasm)
   Genes: DAS2

1287. UTP:cytidine 5'-phosphotransferase (No2) (r_0528No2)
   8.6806e-05 prot_W0TEH1 + pmet_r_0528 → CMP + H+ + UDP  (cytoplasm)
   Genes: URK1

1288. UTP:ammonia ligase (ADP-forming) (No1) (r_0531No1)
   ammonium + ATP + UTP + 1.9841e-05 prot_W0TIH4 → ADP + CTP + 2 H+ + phosphate  (cytoplasm)
   Genes: URA7

1289. UTP:L-glutamine amido-ligase (ADP-forming) (No1) (r_0532No1)
   ATP + H2O + L-glutamine + UTP + 1.9841e-05 prot_W0TIH4 → ADP + CTP + 2 H+ + L-glutamate + phosphate  (cytoplasm)
   Genes: URA7

1290. Uridine triphosphate pyrophosphohydrolase (arm) (arm_r_0535)
   H2O + UTP → pmet_r_0535  (cytoplasm)
   Genes: GDA1 or HAM1 or YND1

1291. Uridine triphosphate pyrophosphohydrolase (No1) (r_0535No1)
   2.924e-06 prot_W0T9T1 + pmet_r_0535 → diphosphate + H+ + UMP  (cytoplasm)
   Genes: GDA1

1292. Uridine triphosphate pyrophosphohydrolase (No2) (r_0535No2)
   2.924e-06 prot_W0T6V3 + pmet_r_0535 → diphosphate + H+ + UMP  (cytoplasm)
   Genes: HAM1

1293. Uridine triphosphate pyrophosphohydrolase (No3) (r_0535No3)
   2.924e-06 prot_W0TC99 + pmet_r_0535 → diphosphate + H+ + UMP  (cytoplasm)
   Genes: YND1

1294. ATP:UDP phosphotransferase (reversible) (No1) (r_0519_REVNo1)
   ADP + UTP + 2.0886e-05 prot_W0T4F5 → ATP + UDP  (cytoplasm)
   Genes: NDK1

1295. L-serine[c]<=>dehydroalanine[c]+H2O[c] (r_0677)
   L-serine → dehydroalanine + H2O  (cytoplasm)
   Genes: CHA1 or SDL1

1296. 2-Aminoacrylate aminohydrolase (r_1129)
   dehydroalanine + H2O → ammonium + pyruvate  (cytoplasm)
   Genes: CHA1 or SDL1

1297. L-serine[c]<=>dehydroalanine[c]+H2O[c] (reversible) (r_0677_REV)
   dehydroalanine + H2O → L-serine  (cytoplasm)
   Genes: CHA1 or SDL1

1298. L-Serine:tRNA(Ser) ligase (AMP-forming) (r_1110)
   ATP + L-serine + tRNA(Ser), cytoplasmic → AMP + diphosphate + H+ + Ser-tRNA(Ser)  (cytoplasm)
   Genes: DIA4 or SES1

1299. L-serine ammonia-lyase (arm) (arm_r_0609)
   L-serine → pmet_r_0609  (cytoplasm)
   Genes: CHA1 or ILV1 or SDL1

1300. L-serine ammonia-lyase (No1) (r_0609No1)
   pmet_r_0609 + 9.6787e-07 prot_W0T2K0 → ammonium + pyruvate  (cytoplasm)
   Genes: CHA1

1301. L-serine ammonia-lyase (No2) (r_0609No2)
   pmet_r_0609 + 9.6787e-07 prot_W0TDS0 → ammonium + pyruvate  (cytoplasm)
   Genes: ILV1

1302. L-serine ammonia-lyase (No3) (r_0609No3)
   pmet_r_0609 + 9.6787e-07 prot_W0T6Q1 → ammonium + pyruvate  (cytoplasm)
   Genes: SDL1

1303. L-serine hydro-lyase (adding homocysteine; L-cystathionine-forming) (No1) (r_0621No1)
   L-homocysteine + L-serine + 1.292e-05 prot_W0T7F7 → H2O + L-cystathionine  (cytoplasm)
   Genes: CYS4

1304. L-cystathionine L-homocysteine-lyase (deaminating; pyruvate-forming) (r_0654)
   H2O + L-cystathionine → ammonium + L-homocysteine + pyruvate  (cytoplasm)
   Genes: STR3

1305. L-serine hydro-lyase (adding indole; L-tryptophan-forming) (No1) (r_0814No1)
   indole + L-serine + 5.76183e-06 prot_W0T8T6 → H2O + L-tryptophan  (cytoplasm)
   Genes: TRP5

1306. L-Serine hydro-lyase (adding homocysteine) (No1) (r_1186No1)
   L-serine + selenohomocysteine + 1.292e-05 prot_W0T7F7 → H2O + L-selenocystathionine  (cytoplasm)
   Genes: CYS4

1307. Selenocystathionine L-homocysteine-lyase (deaminating) (r_0851)
   H2O + L-selenocystathionine → ammonium + pyruvate + selenohomocysteine  (cytoplasm)
   Genes: STR3

1308. 5-methyltetrahydropteroyltri-L-glutamate:L-selenohomocysteine Se-methyltransferase (r_0852)
   5-methyltetrahydropteroyltri-L-glutamic acid + selenohomocysteine → L-selenomethionine + tetrahydropteroyltri-L-glutamic acid  (cytoplasm)
   Genes: MET6

1309. Selenomethionine methanethiol-lyase (deaminating) (r_0849)
   H2O + L-selenomethionine → 2-oxobutanoate + ammonium + methaneselenol  (cytoplasm)
   Genes: CYS3 or KLMA_80406

1310. Selenomethionine:tRNAMet ligase (AMP-forming) (r_0850)
   ATP + L-selenomethionine + tRNA(Met), cytoplasmic → AMP + diphosphate + Selenomethionyl-tRNA(Met)  (cytoplasm)
   Genes: MES1 or MSM1

1311. 5,10-Methylenetetrahydrofolate:glycine hydroxymethyltransferase (reversible) (arm) (arm_r_0616_REV)
   L-serine + THF → pmet_r_0616_REV  (cytoplasm)
   Genes: SHM1 or SHM2

1312. 5,10-Methylenetetrahydrofolate:glycine hydroxymethyltransferase (reversible) (No1) (r_0616_REVNo1)
   1.8519e-05 prot_W0TF11 + pmet_r_0616_REV → 5,10-methylenetetrahydrofolate + 2 H+ + H2O + L-glycine  (cytoplasm)
   Genes: SHM1

1313. 5-methyltetrahydrofolate:NAD+ oxidoreductase (reversible) (arm) (arm_r_1020_REV)
   5,10-methylenetetrahydrofolate + H+ + NADH → pmet_r_1020_REV  (cytoplasm)
   Genes: MET12 or MET13

1314. 5-methyltetrahydrofolate:NAD+ oxidoreductase (reversible) (No1) (r_1020_REVNo1)
   1.7361e-06 prot_W0THR2 + pmet_r_1020_REV → 5-methyltetrahydrofolate + NAD  (cytoplasm)
   Genes: MET12

1315. 5-methyltetrahydrofolate:NAD+ oxidoreductase (arm) (arm_r_1020)
   5-methyltetrahydrofolate + NAD → pmet_r_1020  (cytoplasm)
   Genes: MET12 or MET13

1316. 5-methyltetrahydrofolate:NAD+ oxidoreductase (No1) (r_1020No1)
   pmet_r_1020 + 1.7361e-06 prot_W0THR2 → 5,10-methylenetetrahydrofolate + H+ + NADH  (cytoplasm)
   Genes: MET12

1317. 5-methyltetrahydrofolate:NAD+ oxidoreductase (No2) (r_1020No2)
   pmet_r_1020 + 1.7361e-06 prot_W0T9G2 → 5,10-methylenetetrahydrofolate + H+ + NADH  (cytoplasm)
   Genes: MET13

1318. 5-methyltetrahydrofolate:NAD+ oxidoreductase (reversible) (No2) (r_1020_REVNo2)
   1.7361e-06 prot_W0T9G2 + pmet_r_1020_REV → 5-methyltetrahydrofolate + NAD  (cytoplasm)
   Genes: MET13

1319. glycine:tRNA(Gly) ligase (AMP-forming) (r_1105)
   ATP + L-glycine + tRNA(Gly), cytoplasmic → AMP + diphosphate + Gly-tRNA(Gly) + H+  (cytoplasm)
   Genes: GRS1

1320. glycine:lipoylprotein oxidoreductase (decarboxylating and acceptor-aminomethylating) (No1) (r_0636No1)
   L-glycine + lipoylprotein + 4.5687e-05 prot_W0TBH5 → CO2 + S(8)-aminomethyldihydrolipoylprotein  (cytoplasm)
   Genes: GCV2

1321. 5,10-Methylenetetrahydrofolate:glycine hydroxymethyltransferase (reversible) (No2) (r_0616_REVNo2)
   1.8519e-05 prot_W0T6S6 + pmet_r_0616_REV → 5,10-methylenetetrahydrofolate + 2 H+ + H2O + L-glycine  (cytoplasm)
   Genes: SHM2

1322. L-serine ammonia-lyase (reversible) (No2) (r_0609_REVNo2)
   9.6787e-07 prot_W0TDS0 + pmet_r_0609_REV → L-serine  (cytoplasm)
   Genes: ILV1

1323. L-serine ammonia-lyase (reversible) (No3) (r_0609_REVNo3)
   9.6787e-07 prot_W0T6Q1 + pmet_r_0609_REV → L-serine  (cytoplasm)
   Genes: SDL1

1324. propanoyl-CoA:oxaloacetate C-propanoyltransferase (thioester-hydrolysing, 1-carboxyethyl-forming); (reversible) (r_0138_REV)
   H2O + oxaloacetate + propionyl-CoA → 2-methylcitrate + CoA + H+  (cytoplasm)
   Genes: CIT1 or CIT3

1325. propanoyl-CoA:oxaloacetate C-propanoyltransferase (thioester-hydrolysing, 1-carboxyethyl-forming); (r_0138)
   2-methylcitrate + CoA + H+ → H2O + oxaloacetate + propionyl-CoA  (cytoplasm)
   Genes: CIT1 or CIT3

1326. L-arogenate:2-oxoglutarate aminotransferase (arm) (arm_r_0823)
   L-arogenate + oxaloacetate → pmet_r_0823  (cytoplasm)
   Genes: AAT1 or AAT2

1327. L-arogenate:2-oxoglutarate aminotransferase (No1) (r_0823No1)
   4.8393e-07 prot_W0T718 + pmet_r_0823 → H+ + L-aspartate + prephenate  (cytoplasm)
   Genes: AAT1

1328. L-aspartate:ammonia ligase (AMP-forming) (r_0594)
   ammonium + ATP + L-aspartate → AMP + diphosphate + H+ + L-asparagine  (cytoplasm)
   Genes: ASN1 or KLMA_20665

1329. L-Asparagine amidohydrolase (r_0595)
   H2O + L-asparagine → ammonium + L-aspartate  (cytoplasm)
   Genes: ASP1

1330. L-aspartate:L-glutamine amido-ligase (AMP-forming) (r_0596)
   ATP + H2O + L-aspartate + L-glutamine → AMP + diphosphate + H+ + L-asparagine + L-glutamate  (cytoplasm)
   Genes: ASN1 or KLMA_20665

1331. L-Asparagine:tRNA(Asn) ligase (AMP-forming) (r_1103)
   ATP + L-asparagine + tRNA(Asn), cytoplasmic → AMP + Asn-tRNA(Asn) + diphosphate  (cytoplasm)
   Genes: DED81 or SLM5

1332. L-Aspartate:tRNA(Asp) ligase (AMP-forming) (r_1113)
   ATP + L-aspartate + tRNA(Asp), cytoplasmic → AMP + Asp-tRNA(Asp) + diphosphate  (cytoplasm)
   Genes: DPS1 or MSD1

1333. ATP:L-aspartate 4-phosphotransferase (No1) (r_0612No1)
   ATP + L-aspartate + 1.2237e-06 prot_W0TC56 → 4-phospho-L-aspartate + ADP + H+  (cytoplasm)
   Genes: HOM3

1334. L-Aspartate-4-semialdehyde:NADP+ oxidoreductase (phosphorylating) (r_0634)
   4-phospho-L-aspartate + 2 H+ + NADPH → L-aspartate 4-semialdehyde + NADP(+) + phosphate  (cytoplasm)
   Genes: HOM2

1335. L-aspartate 1-carboxy-lyase (beta-alanine-forming) (No1) (r_0837No1)
   H+ + L-aspartate + 3.6075e-05 prot_W0TAN7 → beta-alanine + CO2  (cytoplasm)
   Genes: GAD1

1336. L-arogenate:2-oxoglutarate aminotransferase (reversible) (arm) (arm_r_0823_REV)
   H+ + L-aspartate + prephenate → pmet_r_0823_REV  (cytoplasm)
   Genes: AAT1 or AAT2

1337. L-arogenate:2-oxoglutarate aminotransferase (reversible) (No1) (r_0823_REVNo1)
   8.6266e-07 prot_W0T718 + pmet_r_0823_REV → L-arogenate + oxaloacetate  (cytoplasm)
   Genes: AAT1

1338. (S)-malate:NAD+ oxidoreductase (reversible) (arm) (arm_r_0037_REV)
   H+ + NADH + oxaloacetate → pmet_r_0037_REV  (cytoplasm)
   Genes: MDH1 or MDH2 or MDH3

1339. (S)-malate:NAD+ oxidoreductase (reversible) (No1) (r_0037_REVNo1)
   3.2413e-08 prot_W0TEG9 + pmet_r_0037_REV → (S)-malate + NAD  (cytoplasm)
   Genes: MDH1

1340. (S)-malate:NAD+ oxidoreductase (reversible) (No2) (r_0037_REVNo2)
   3.2413e-08 prot_W0TAI6 + pmet_r_0037_REV → (S)-malate + NAD  (cytoplasm)
   Genes: MDH2

1341. (S)-malate:NAD+ oxidoreductase (reversible) (No3) (r_0037_REVNo3)
   3.2413e-08 prot_W0TD84 + pmet_r_0037_REV → (S)-malate + NAD  (cytoplasm)
   Genes: MDH3

1342. L-arogenate hydro-lyase (decarboxylating; L-phenylalanine-forming) (r_0815)
   L-arogenate → CO2 + H2O + L-phenylalanine  (cytoplasm)
   Genes: PHA2

1343. L-arogenate:2-oxoglutarate aminotransferase (reversible) (No2) (r_0823_REVNo2)
   8.6266e-07 prot_W0T8Z5 + pmet_r_0823_REV → L-arogenate + oxaloacetate  (cytoplasm)
   Genes: AAT2

1344. prephenate hydro-lyase (decarboxylating; phenylpyruvate-forming) (r_0819)
   H+ + prephenate → CO2 + H2O + keto-phenylpyruvate  (cytoplasm)
   Genes: PHA2

1345. L-arogenate:2-oxoglutarate aminotransferase (No2) (r_0823No2)
   4.8393e-07 prot_W0T8Z5 + pmet_r_0823 → H+ + L-aspartate + prephenate  (cytoplasm)
   Genes: AAT2

1346. Propanoyl-CoA:(acceptor) 2,3-oxidoreductase (r_0840)
   FAD + H+ + propionyl-CoA → FADH2 + propenoyl-CoA  (cytoplasm)
   Genes: ACAD11

1347. Propanoyl-CoA:(acceptor) 2,3-oxidoreductase (reversible) (r_0840_REV)
   FADH2 + propenoyl-CoA → FAD + H+ + propionyl-CoA  (cytoplasm)
   Genes: ACAD11

1348. Propionyladenylate:CoA propionyltransferase (reversible) (arm) (arm_r_0137_REV)
   AMP + H+ + propionyl-CoA → pmet_r_0137_REV  (cytoplasm)
   Genes: ACS1 or ACS2

1349. Propionyladenylate:CoA propionyltransferase (reversible) (No1) (r_0137_REVNo1)
   2.9551e-08 prot_W0T8F1 + pmet_r_0137_REV → CoA + propionyladenylate  (cytoplasm)
   Genes: ACS1

1350. Propionyladenylate:CoA propionyltransferase (arm) (arm_r_0137)
   CoA + propionyladenylate → pmet_r_0137  (cytoplasm)
   Genes: ACS1 or ACS2

1351. Propionyladenylate:CoA propionyltransferase (No1) (r_0137No1)
   2.9551e-08 prot_W0T8F1 + pmet_r_0137 → AMP + H+ + propionyl-CoA  (cytoplasm)
   Genes: ACS1

1352. Propionyladenylate:CoA propionyltransferase (No2) (r_0137No2)
   2.9551e-08 prot_W0TC09 + pmet_r_0137 → AMP + H+ + propionyl-CoA  (cytoplasm)
   Genes: ACS2

1353. ATP:propanoate adenyltransferase (reversible) (arm) (arm_r_0139_REV)
   diphosphate + propionyladenylate → pmet_r_0139_REV  (cytoplasm)
   Genes: ACS1 or ACS2

1354. ATP:propanoate adenyltransferase (reversible) (No1) (r_0139_REVNo1)
   2.9551e-08 prot_W0T8F1 + pmet_r_0139_REV → ATP + propanoate  (cytoplasm)
   Genes: ACS1

1355. ATP:propanoate adenyltransferase (arm) (arm_r_0139)
   ATP + propanoate → pmet_r_0139  (cytoplasm)
   Genes: ACS1 or ACS2

1356. ATP:propanoate adenyltransferase (No1) (r_0139No1)
   2.7612e-06 prot_W0T8F1 + pmet_r_0139 → diphosphate + propionyladenylate  (cytoplasm)
   Genes: ACS1

1357. ATP:propanoate adenyltransferase (No2) (r_0139No2)
   2.7612e-06 prot_W0TC09 + pmet_r_0139 → diphosphate + propionyladenylate  (cytoplasm)
   Genes: ACS2

1358. Propanoate:CoA ligase (AMP-forming) (arm) (arm_r_1201)
   ATP + CoA + propanoate → pmet_r_1201  (cytoplasm)
   Genes: ACS1 or ACS2

1359. Propanoate:CoA ligase (AMP-forming) (No1) (r_1201No1)
   2.7612e-06 prot_W0T8F1 + pmet_r_1201 → AMP + diphosphate + H+ + propionyl-CoA  (cytoplasm)
   Genes: ACS1

1360. Propanoate:CoA ligase (AMP-forming) (No2) (r_1201No2)
   2.7612e-06 prot_W0TC09 + pmet_r_1201 → AMP + diphosphate + H+ + propionyl-CoA  (cytoplasm)
   Genes: ACS2

1361. ATP:propanoate adenyltransferase (reversible) (No2) (r_0139_REVNo2)
   2.9551e-08 prot_W0TC09 + pmet_r_0139_REV → ATP + propanoate  (cytoplasm)
   Genes: ACS2

1362. Propionyladenylate:CoA propionyltransferase (reversible) (No2) (r_0137_REVNo2)
   2.9551e-08 prot_W0TC09 + pmet_r_0137_REV → CoA + propionyladenylate  (cytoplasm)
   Genes: ACS2

1363. 3-Hydroxypropionyl-CoA hydro-lyase (reversible) (r_0842_REV)
   H2O + propenoyl-CoA → 3-hydroxypropionyl-CoA  (cytoplasm)
   Genes: FOX2

1364. 3-Hydroxypropionyl-CoA hydro-lyase (r_0842)
   3-hydroxypropionyl-CoA → H2O + propenoyl-CoA  (cytoplasm)
   Genes: FOX2

1365. L-cysteine:2-oxoglutarate aminotransferase (No2) (r_0651No2)
   8.6266e-07 prot_W0T8Z5 + pmet_r_0651 → DL-glutamate + mercaptopyruvate  (cytoplasm)
   Genes: AAT2

1366. L-Leucine:tRNA(Leu) ligase (AMP-forming) (r_0702)
   ATP + L-leucine + tRNA(Leu), cytoplasmic → AMP + diphosphate + Leu-tRNA(Leu)  (cytoplasm)
   Genes: CDC60 or NAM2

1367. L-Aspartate:2-oxoglutarate aminotransferase (No2) (r_0591No2)
   pmet_r_0591 + 8.6266e-07 prot_W0T8Z5 → L-glutamate + oxaloacetate  (cytoplasm)
   Genes: AAT2

1368. L-cysteate:2-oxoglutarate aminotransferase (reversible) (No2) (r_0662_REVNo2)
   4.1459e-07 prot_W0T8Z5 + pmet_r_0662_REV → 2-oxoglutarate + L-cysteate  (cytoplasm)
   Genes: AAT2

1369. L-Glutamate:NAD+ oxidoreductase (deaminating) (No2) (r_0586No2)
   pmet_r_0586 + 8.0749e-07 prot_W0TCB9 → H2O + L-glutamate + NAD  (cytoplasm)
   Genes: GDH3

1370. oxalosuccinate carboxy-lyase (2-oxoglutarate-forming) (No2) (r_0035No2)
   pmet_r_0035 + 3.858e-06 prot_W0TBI1 → 2-oxoglutarate + CO2 + 2 H+  (cytoplasm)
   Genes: IDP2

1371. Isocitrate:NADP+ oxidoreductase (No2) (r_0049No2)
   4.7646e-06 prot_W0TBI1 + pmet_r_0049 → NADPH + oxalosuccinate  (cytoplasm)
   Genes: IDP2

1372. Squalene,hydrogen-donor:oxygen oxidoreductase (2,3-epoxidizing) (r_0316)
   H+ + NADPH + oxygen + squalene → (S)-2,3-epoxysqualene + H2O + NADP(+)  (cytoplasm)
   Genes: ERG1

1373. (S)-2,3-Epoxysqualene mutase (cyclizing, lanosterol-forming) (No1) (r_0317No1)
   (S)-2,3-epoxysqualene + 7.6947e-07 prot_W0T9Z7 → lanosterol  (cytoplasm)
   Genes: ERG7

1374. Lanosterol,NADPH:oxygen oxidoreductase (14-methyl cleaving) (r_0320)
   2 H+ + lanosterol + 3 NADPH + 3 oxygen → 4,4-dimethyl-5alpha-cholesta-8,14,24-trien-3beta-ol + formate + 4 H2O + 3 NADP(+)  (cytoplasm)
   Genes: CYP707A7

1375. 4,4-dimethyl-5a-cholesta-8,24-dien-3b-ol:NADP+ D14-oxidoreductase (r_0319)
   4,4-dimethyl-5alpha-cholesta-8,14,24-trien-3beta-ol + H+ + NADPH → 14-demethyllanosterol + NADP(+)  (cytoplasm)
   Genes: ERG24

1376. 14-demethyllanosterol[c]+3 H+[c]+3 NADPH[c]+3 oxygen[c]=>4alpha-methylzymosterol-4-carboxylate[c]+4 H2O[c]+3 NADP(+)[c] (r_0327)
   14-demethyllanosterol + 3 H+ + 3 NADPH + 3 oxygen → 4alpha-methylzymosterol-4-carboxylate + 4 H2O + 3 NADP(+)  (cytoplasm)
   Genes: ERG25

1377. active diffusion: lanosterol [c]=>[e] (arm) (arm_r_1276)
   ATP + H2O + lanosterol → pmet_r_1276  (cytoplasm)
   Genes: DNF3 or DRS2 or NEO1 or SPF1 or YPK9

1378. (2E,6E)-farnesyl-diphosphate:isopentenyl-diphosphate farnesyltranstransferase (adding 3 isopentenyl units) (r_1052)
   farnesyl diphosphate + 3 H+ + 3 isopentenyl diphosphate → 3 diphosphate + hexaprenyl diphosphate  (cytoplasm)
   Genes: COQ1

1379. trans,trans-Farnesyl-diphosphate:isopentenyl-diphosphate farnesyltranstransferase (r_1058)
   farnesyl diphosphate + isopentenyl diphosphate → diphosphate + geranylgeranyl diphosphate  (cytoplasm)
   Genes: BTS1

1380. geranylgeranyl-diphosphate:isopentenyl-diphosphate transferase (adding 2 isopentenyl units) (r_1053)
   geranylgeranyl diphosphate + 3 H+ + 2 isopentenyl diphosphate → 2 diphosphate + hexaprenyl diphosphate  (cytoplasm)
   Genes: COQ1

1381. (2E,6E)-farnesyl-diphosphate:isopentenyl-diphosphate cistransferase (adding 8 isopentenyl units) (r_1062)
   farnesyl diphosphate + 8 isopentenyl diphosphate → di-trans,poly-cis-Undecaprenyl diphosphate + 8 diphosphate  (cytoplasm)
   Genes: NUS1

1382. (2E,6E)-farnesyl-diphosphate:isopentenyl-diphosphate cistransferase (adding 8 isopentenyl units) (reversible) (r_1062_REV)
   di-trans,poly-cis-Undecaprenyl diphosphate + 8 diphosphate → farnesyl diphosphate + 8 isopentenyl diphosphate  (cytoplasm)
   Genes: NUS1

1383. squalene synthase (r_1213)
   2 farnesyl diphosphate + H+ + NADPH → 2 diphosphate + NADP(+) + squalene  (cytoplasm)
   Genes: ERG9

1384. protoheme IX farnesyltransferase (No1) (r_1025No1)
   farnesyl diphosphate + ferroheme b + 2 H+ + H2O + 8.4175e-05 prot_W0T9N5 → diphosphate + heme o  (cytoplasm)
   Genes: COX10

1385. heme o[c]<=>heme a[c] (r_1022)
   H2O + heme o → 4 H+ + heme a  (cytoplasm)
   Genes: COX15

1386. heme o[c]<=>heme a[c] (reversible) (r_1022_REV)
   4 H+ + heme a → H2O + heme o  (cytoplasm)
   Genes: COX15

1387. Isopentenyl-diphosphate delta3-delta2-isomerase (r_1055)
   isopentenyl diphosphate → prenyl diphosphate  (cytoplasm)
   Genes: IDI1

1388. Dimethylallyl-diphosphate:isopentenyl-diphosphate dimethylallyltranstransferase (r_1056)
   isopentenyl diphosphate + prenyl diphosphate → diphosphate + geranyl diphosphate  (cytoplasm)
   Genes: BTS1 or FPS1

1389. Geranyl-diphosphate:isopentenyl-diphosphate geranyltrans-transferase (r_1057)
   geranyl diphosphate + isopentenyl diphosphate → diphosphate + farnesyl diphosphate  (cytoplasm)
   Genes: BTS1 or FPS1

1390. Isopentenyl-diphosphate delta3-delta2-isomerase (reversible) (r_1055_REV)
   prenyl diphosphate → isopentenyl diphosphate  (cytoplasm)
   Genes: IDI1

1391. delta2-isopentenyl-diphosphate:tRNA isopentenyltransferase (reversible) (No1) (r_1063_REVNo1)
   prenyl diphosphate + tRNA + 0.00027778 prot_W0TAL6 → diphosphate + tRNA containing 6-isopentenyladenosine  (cytoplasm)
   Genes: miaA

1392. delta2-isopentenyl-diphosphate:tRNA isopentenyltransferase (No1) (r_1063No1)
   diphosphate + tRNA containing 6-isopentenyladenosine + 0.00027778 prot_W0TAL6 → prenyl diphosphate + tRNA  (cytoplasm)
   Genes: miaA

1393. 5-amino-6-(5-phosphoribitylamino)uracil[c]+H2O[c]=>5-amino-6-(D-ribitylamino)uracil[c]+phosphate[c] (No1) (r_0939No1)
   5-amino-6-(5-phosphoribitylamino)uracil + H2O + 3.9683e-05 prot_W0TFQ0 → 5-amino-6-(D-ribitylamino)uracil + phosphate  (cytoplasm)
   Genes: RIB3

1394. Hexanoyl-CoA:(acceptor) 2,3-oxidoreductase (r_0188)
   FAD + H+ + hexanoyl-CoA → FADH2 + trans-hex-2-enoyl-CoA  (cytoplasm)
   Genes: ACAD11 or POX1

1395. (S)-Hydroxyhexanoyl-CoA hydro-lyase (reversible) (r_0299_REV)
   H2O + trans-hex-2-enoyl-CoA → (S)-hydroxyhexanoyl-CoA  (cytoplasm)
   Genes: FOX2

1396. (S)-Hydroxyhexanoyl-CoA hydro-lyase (r_0299)
   (S)-hydroxyhexanoyl-CoA → H2O + trans-hex-2-enoyl-CoA  (cytoplasm)
   Genes: FOX2

1397. (S)-hydroxyhexanoyl-CoA:NAD+ oxidoreductase (arm) (arm_r_0297)
   (S)-hydroxyhexanoyl-CoA + NAD → pmet_r_0297  (cytoplasm)
   Genes: FOX2 or KLMA_30357

1398. (S)-hydroxyhexanoyl-CoA:NAD+ oxidoreductase (No1) (r_0297No1)
   9.8155e-07 prot_W0TJE4 + pmet_r_0297 → 3-oxohexanoyl-CoA + H+ + NADH  (cytoplasm)
   Genes: FOX2

1399. (S)-hydroxyhexanoyl-CoA:NAD+ oxidoreductase (reversible) (arm) (arm_r_0297_REV)
   3-oxohexanoyl-CoA + H+ + NADH → pmet_r_0297_REV  (cytoplasm)
   Genes: FOX2 or KLMA_30357

1400. (S)-hydroxyhexanoyl-CoA:NAD+ oxidoreductase (reversible) (No1) (r_0297_REVNo1)
   1.5347e-05 prot_W0TJE4 + pmet_r_0297_REV → (S)-hydroxyhexanoyl-CoA + NAD  (cytoplasm)
   Genes: FOX2

1401. (S)-hydroxyhexanoyl-CoA:NAD+ oxidoreductase (reversible) (No2) (r_0297_REVNo2)
   1.5347e-05 prot_W0T7P9 + pmet_r_0297_REV → (S)-hydroxyhexanoyl-CoA + NAD  (cytoplasm)
   Genes: KLMA_30357

1402. (S)-hydroxyhexanoyl-CoA:NAD+ oxidoreductase (No2) (r_0297No2)
   9.8155e-07 prot_W0T7P9 + pmet_r_0297 → 3-oxohexanoyl-CoA + H+ + NADH  (cytoplasm)
   Genes: KLMA_30357

1403. L-Cysteine:2-oxoglutarate aminotransferase (reversible) (No2) (r_0650_REVNo2)
   4.1459e-07 prot_W0T8Z5 + pmet_r_0650_REV → 2-oxoglutarate + L-cysteine  (cytoplasm)
   Genes: AAT2

1404. 4-methylthio-2-oxobutanoate[c]+L-glutamate[c]<=>2-oxoglutarate[c]+L-methionine[c] (reversible) (No2) (r_0676_REVNo2)
   8.6266e-07 prot_W0T8Z5 + pmet_r_0676_REV → 4-methylthio-2-oxobutanoate + L-glutamate  (cytoplasm)
   Genes: AAT2

1405. protein lysine[c]+S-adenosyl-L-methionine[c]<=>protein N6-methyl-L-lysine[c]+S-adenosyl-L-homocysteine[c] (No2) (r_0729No2)
   pmet_r_0729 + 0.0073099 prot_W0TAE4 → H+ + protein N6-methyl-L-lysine + S-adenosyl-L-homocysteine  (cytoplasm)
   Genes: DOT1

1406. protein lysine[c]+S-adenosyl-L-methionine[c]<=>protein N6-methyl-L-lysine[c]+S-adenosyl-L-homocysteine[c] (No3) (r_0729No3)
   pmet_r_0729 + 0.0073099 prot_W0TF85 → H+ + protein N6-methyl-L-lysine + S-adenosyl-L-homocysteine  (cytoplasm)
   Genes: GCD11

1407. protein lysine[c]+S-adenosyl-L-methionine[c]<=>protein N6-methyl-L-lysine[c]+S-adenosyl-L-homocysteine[c] (No4) (r_0729No4)
   pmet_r_0729 + 0.0073099 prot_W0TEP4 → H+ + protein N6-methyl-L-lysine + S-adenosyl-L-homocysteine  (cytoplasm)
   Genes: SET1

1408. protein lysine[c]+S-adenosyl-L-methionine[c]<=>protein N6-methyl-L-lysine[c]+S-adenosyl-L-homocysteine[c] (No5) (r_0729No5)
   pmet_r_0729 + 0.0073099 prot_W0T3M6 → H+ + protein N6-methyl-L-lysine + S-adenosyl-L-homocysteine  (cytoplasm)
   Genes: SET2

1409. protein lysine[c]+S-adenosyl-L-methionine[c]<=>protein N6-methyl-L-lysine[c]+S-adenosyl-L-homocysteine[c] (No6) (r_0729No6)
   pmet_r_0729 + 0.0073099 prot_W0T500 → H+ + protein N6-methyl-L-lysine + S-adenosyl-L-homocysteine  (cytoplasm)
   Genes: SET5

1410. protein lysine[c]+S-adenosyl-L-methionine[c]<=>protein N6-methyl-L-lysine[c]+S-adenosyl-L-homocysteine[c] (No7) (r_0729No7)
   pmet_r_0729 + 0.0073099 prot_W0T8J7 → H+ + protein N6-methyl-L-lysine + S-adenosyl-L-homocysteine  (cytoplasm)
   Genes: SET6

1411. L-Valine:tRNAVal ligase (AMP-forming) (r_0694)
   ATP + L-valine + tRNA(Val), cytoplasmic → AMP + diphosphate + Val-tRNA(Val)  (cytoplasm)
   Genes: VAS1

1412. L-Aspartate:2-oxoglutarate aminotransferase (reversible) (No2) (r_0591_REVNo2)
   4.8393e-07 prot_W0T8Z5 + pmet_r_0591_REV → 2-oxoglutarate + L-aspartate  (cytoplasm)
   Genes: AAT2

1413. ATP[c]+L-glutamate[c]+THF[c]<=>ADP[c]+phosphate[c]+tetrahydrofolyl-[Glu](n)[c] (reversible) (No2) (r_1001_REVNo2)
   0.00013889 prot_W0T5F5 + pmet_r_1001_REV → ATP + L-glutamate + THF  (cytoplasm)
   Genes: MET7

1414. ATP[c]+L-glutamate[c]+THF[c]<=>ADP[c]+phosphate[c]+tetrahydrofolyl-[Glu](n)[c] (No2) (r_1001No2)
   0.00013889 prot_W0T5F5 + pmet_r_1001 → ADP + phosphate + tetrahydrofolyl-[Glu](n)  (cytoplasm)
   Genes: MET7

1415. 5,6,7,8-tetrahydrofolate:NADP+ oxidoreductase (r_1007)
   folate + 4 H+ + 2 NADPH → 2 NADP(+) + THF  (cytoplasm)
   Genes: DFR1

1416. dihydrofolate:NAD+ oxidoreductase (reversible) (r_1015_REV)
   folate + H+ + NADH → dihydrofolic acid + NAD  (cytoplasm)
   Genes: DFR1

1417. dihydrofolate:NAD+ oxidoreductase (r_1015)
   dihydrofolic acid + NAD → folate + H+ + NADH  (cytoplasm)
   Genes: DFR1

1418. dihydrofolate:NADP+ oxidoreductase (reversible) (r_1016_REV)
   folate + H+ + NADPH → dihydrofolic acid + NADP(+)  (cytoplasm)
   Genes: DFR1

1419. 5,10-Methylenetetrahydrofolate:glycine hydroxymethyltransferase (No2) (r_0616No2)
   pmet_r_0616 + 1.7581e-05 prot_W0T6S6 → L-serine + THF  (cytoplasm)
   Genes: SHM2

1420. 5,10-methylenetetrahydrofolate:NADP+ oxidoreductase (reversible) (r_1011_REV)
   5,10-methenyl-THF + NADPH → 5,10-methylenetetrahydrofolate + NADP(+)  (cytoplasm)
   Genes: ADE3 or MIS1

1421. 7,8-dihydropteroate:L-glutamate ligase (ADP-forming) (No2) (r_0991No2)
   0.00013889 prot_W0T5F5 + pmet_r_0991 → ADP + dihydrofolic acid + H+ + phosphate  (cytoplasm)
   Genes: MET7

1422. L-Cysteine:2-oxoglutarate aminotransferase (No2) (r_0650No2)
   8.6266e-07 prot_W0T8Z5 + pmet_r_0650 → L-glutamate + mercaptopyruvate  (cytoplasm)
   Genes: AAT2

1423. dGTP:uridine 5'-phosphotransferase (No2) (r_0557No2)
   8.6806e-05 prot_W0TEH1 + pmet_r_0557 → dGDP + 2 H+ + UMP  (cytoplasm)
   Genes: URK1

1424. O4-succinyl-L-homoserine:hydrogen sulfide S-(3-amino-3-carboxypropyl)transferase; (r_0656)
   hydrogen sulfide + O-succinyl-L-homoserine → L-homocysteine + succinate  (cytoplasm)
   Genes: STR2

1425. 4-methylthio-2-oxobutanoate[c]+L-glutamate[c]<=>2-oxoglutarate[c]+L-methionine[c] (No2) (r_0676No2)
   4.1459e-07 prot_W0T8Z5 + pmet_r_0676 → 2-oxoglutarate + L-methionine  (cytoplasm)
   Genes: AAT2

1426. Tetrahydrofolate:L-glutamate gamma-ligase (ADP-forming) (reversible) (No2) (r_0989_REVNo2)
   0.00013889 prot_W0T5F5 + pmet_r_0989_REV → ATP + L-glutamate + THF  (cytoplasm)
   Genes: MET7

1427. Tetrahydrofolate:L-glutamate gamma-ligase (ADP-forming) (No2) (r_0989No2)
   pmet_r_0989 + 0.00013889 prot_W0T5F5 → 5,6,7,8-tetrahydrofolyl-L-glutamic acid + ADP + phosphate  (cytoplasm)
   Genes: MET7